Cardiolipin Biosynthesis CL(i-13:0/a-21:0/i-19:0/i-13:0) (SMP0056475, PW057393)

Organism: Homo sapiens
Category: Disease

Description:
Cardiolipin (CL) is an important component of the inner mitochondrial membrane where it constitutes about 20% of the total lipid composition. It is essential for the optimal function of numerous enzymes that are involved in mitochondrial energy metabolism. (Wikipedia) Cardiolipin biosynthesis occurs mainly in the mitochondria, but there also exists an alternative synthesis route for CDP-diacylglycerol that takes place in the endoplasmic reticulum. This second route may supplement this pathway. All membrane-localized enzymes are coloured dark green in the image. First, dihydroxyacetone phosphate (or glycerone phosphate) from glycolysis is used by the cytosolic enzyme glycerol-3-phosphate dehydrogenase [NAD(+)] to synthesize sn-glycerol 3-phosphate. Second, the mitochondrial outer membrane enzyme glycerol-3-phosphate acyltransferase esterifies an acyl-group to the sn-1 position of sn-glycerol 3-phosphate to form 1-acyl-sn-glycerol 3-phosphate (lysophosphatidic acid or LPA). Third, the enzyme 1-acyl-sn-glycerol-3-phosphate acyltransferase converts LPA into phosphatidic acid (PA or 1,2-diacyl-sn-glycerol 3-phosphate) by esterifying an acyl-group to the sn-2 position of the glycerol backbone. PA is then transferred to the inner mitochondrial membrane to continue cardiolipin synthesis. Fourth, magnesium-dependent phosphatidate cytidylyltransferase catalyzes the conversion of PA into CDP-diacylglycerol. Fifth, CDP-diacylglycerol--glycerol-3-phosphate 3-phosphatidyltransferase synthesizes phosphatidylglycerophosphate (PGP). Sixth, phosphatidylglycerophosphatase and protein-tyrosine phosphatase dephosphorylates PGP to form phosphatidylglycerol (PG). Last, cardiolipin synthase catalyzes the synthesis of cardiolipin by transferring a phosphatidyl group from a second CDP-diacylglycerol to PG. It requires a divalent metal cation cofactor. Newly synthesized cardiolipins undergo remodeling, a process carried out by the enzyme tafazzin. A mutated tafazzin gene disrupts this post-synthetic remodeling and causes Barth syndrome (BTHS), an X-linked human disease (PMID: 16973164). BTHS patients seem to lack acyl specificity and consequently, many potential cardiolipin species can exist (PMID: 16226238).

Steps:
1. NADH + Dihydroxyacetone phosphate + Hydrogen Ion => NAD + Glycerol 3-phosphate; enzyme: Glycerol-3-phosphate dehydrogenase [NAD(+)], cytoplasmic (GPD1)
2. Isotridecanoyl-CoA + Glycerol 3-phosphate => Coenzyme A + LPA(i-13:0/0:0); enzyme: Glycerol-3-phosphate acyltransferase 1, mitochondrial (GPAM)
3. LPA(i-13:0/0:0) + Anteisoheneicosanoyl-CoA => Coenzyme A + PA(i-13:0/a-21:0); enzyme: 1-acyl-sn-glycerol-3-phosphate acyltransferase epsilon (AGPAT5)
4. Cytidine triphosphate + PA(i-13:0/a-21:0) => Pyrophosphate + CDP-DG(i-13:0/a-21:0); enzyme: Phosphatidate cytidylyltransferase 2 (CDS2); EC 2.7.7.41
5. CDP-DG(i-13:0/a-21:0) + Glycerol 3-phosphate => Cytidine monophosphate + PGP(i-13:0/a-21:0); enzyme: CDP-diacylglycerol--glycerol-3-phosphate 3-phosphatidyltransferase, mitochondrial (PGS1); EC 2.7.8.5
6. PGP(i-13:0/a-21:0) + Water => PG(i-13:0/a-21:0) + Phosphate; enzyme: Phosphatidylglycerophosphatase and protein-tyrosine phosphatase 1 (PTPMT1)
7. CDP-DG(i-19:0/i-13:0) + PG(i-13:0/a-21:0) => Cytidine monophosphate + CL(i-13:0/a-21:0/i-19:0/i-13:0); enzyme: Cardiolipin synthase (CRLS1)

Linked pathways:
Glycolysis via Dihydroxyacetone phosphate

Proteins:
Phosphatidate cytidylyltransferase 2 (CDS2, O95674); Cardiolipin synthase (CRLS1, Q9UJA2); CDP-diacylglycerol--glycerol-3-phosphate 3-phosphatidyltransferase, mitochondrial (PGS1, Q32NB8); Glycerol-3-phosphate acyltransferase 1, mitochondrial (GPAM, Q9HCL2); Glycerol-3-phosphate dehydrogenase [NAD(+)], cytoplasmic (GPD1, P21695); Phosphatidylglycerophosphatase and protein-tyrosine phosphatase 1 (PTPMT1, Q8WUK0); 1-acyl-sn-glycerol-3-phosphate acyltransferase epsilon (AGPAT5, Q9NUQ2)

Metabolites:
Anteisoheneicosanoyl-CoA; CDP-DG(i-13:0/a-21:0); CDP-DG(i-19:0/i-13:0); CL(i-13:0/a-21:0/i-19:0/i-13:0); Coenzyme A; Cytidine monophosphate; Cytidine triphosphate; Dihydroxyacetone phosphate; Glycerol 3-phosphate; Hydrogen Ion; Isotridecanoyl-CoA; LPA(i-13:0/0:0); NAD; NADH; PA(i-13:0/a-21:0); PG(i-13:0/a-21:0); PGP(i-13:0/a-21:0); Phosphate; Pyrophosphate; Water

References:
PMID 16678169, PMID 21173190, PMID 22409430, PMID 18238778, PMID 16460752, PMID 24549054, PMID 7772607, PMID 14702039, PMID 17974005